One subsystem of Lactobacillus herbarum strain TCF032-E4 (Tjmoutinho/Lactobacillus), a genome-scale metabolic model of Lactiplantibacillus herbarum: 19 reactions and 6 genes.
The model file names no subsystems; reactions are grouped by the subsystem or pathway that their identifiers have in BiGG, VMH, KEGG or MetaCyc, so a group may be only a fragment of its pathway.

1. Dodecanoyl-[acyl-carrier protein]:malonyl-CoA C-acyltransferase(decarboxylating, oxoacyl- and enoyl-reducing), EC 1.3.1.9, 2.3.1.86
   NADH + 2 H+ + (2E)-Dodecenoyl-[acp] -> NAD + Dodecanoyl-ACP  (cytosol)
   Genes: 1670446_._3_._peg_._2525

2. dodecanoyl-[acyl-carrier-protein]:malonyl-[acyl-carrier-protein] C-acyltransferase (decarboxylating), EC 2.3.1.179, 2.3.1.180, 2.3.1.41
   Dodecanoyl-ACP + Malonyl-acyl-carrierprotein- -> CO2 + 3-oxotetradecanoyl-acp + ACP  (cytosol)
   Genes: (1670446_._3_._peg_._1790 or 1670446_._3_._peg_._2515) and 1670446_._3_._peg_._2519

3. [Acyl-carrier-protein] acetyltransferase
   CoA + H+ + hexadecanoyl-acp <-> Palmitoyl-CoA + ACP  (cytosol)
   Genes: 1670446_._3_._peg_._2517

4. Malonyl-CoA:[acyl-carrier-protein] S-malonyltransferase, EC 2.3.1.39, 2.3.1.85, 2.3.1.86
   H+ + Malonyl-CoA + ACP <-> CoA + Malonyl-acyl-carrierprotein-  (cytosol)
   Genes: 1670446_._3_._peg_._2517

5. butyryl-[acyl-carrier protein]:malonyl-[acyl-carrier-protein] C-acyltransferase (decarboxylating), EC 2.3.1.179, 2.3.1.180, 2.3.1.41
   Butyryl-ACP + Malonyl-acyl-carrierprotein- -> CO2 + 3-Oxohexanoyl-[acp] + ACP  (cytosol)
   Genes: (1670446_._3_._peg_._1790 or 1670446_._3_._peg_._2515) and 1670446_._3_._peg_._2519

6. acetyl-CoA:[acyl-carrier-protein] S-acetyltransferase, EC 2.3.1.179, 2.3.1.180, 2.3.1.38
   Acetyl-CoA + ACP <-> CoA + Acetyl-ACP  (cytosol)
   Genes: (1670446_._3_._peg_._1790 or 1670446_._3_._peg_._2515) and 1670446_._3_._peg_._2519

7. Acyl-[acyl-carrier-protein]:malonyl-[acyl-carrier-protein] C-acyltransferase (decarboxylating), EC 2.3.1.179, 2.3.1.180, 2.3.1.41
   Malonyl-acyl-carrierprotein- + Acetyl-ACP -> CO2 + Acetoacetyl-ACP + ACP  (cytosol)
   Genes: (1670446_._3_._peg_._1790 or 1670446_._3_._peg_._2515) and 1670446_._3_._peg_._2519

8. hexanoyl-[acyl-carrier protein]:malonyl-[acyl-carrier-protein] C-acyltransferase (decarboxylating), EC 2.3.1.179, 2.3.1.180, 2.3.1.41
   H+ + Hexanoyl-ACP + Malonyl-acyl-carrierprotein- -> CO2 + 3-oxooctanoyl-acp + ACP  (cytosol)
   Genes: (1670446_._3_._peg_._1790 or 1670446_._3_._peg_._2515) and 1670446_._3_._peg_._2519

9. Decanoyl-[acyl-carrier protein]:malonyl-[acyl-carrier-protein] C-acyltransferase (decarboxylating), EC 2.3.1.179, 2.3.1.180, 2.3.1.41
   Decanoyl-ACP + Malonyl-acyl-carrierprotein- -> CO2 + 3-oxododecanoyl-acp + ACP  (cytosol)
   Genes: (1670446_._3_._peg_._1790 or 1670446_._3_._peg_._2515) and 1670446_._3_._peg_._2519

10. Tetradecanoyl-[acyl-carrier protein]:malonyl-[acyl-carrier-protein] C-acyltransferase (decarboxylating), EC 2.3.1.179, 2.3.1.180, 2.3.1.41
   Myristoyl-ACP + Malonyl-acyl-carrierprotein- -> CO2 + 3-oxohexadecanoyl-acp + ACP  (cytosol)
   Genes: (1670446_._3_._peg_._1790 or 1670446_._3_._peg_._2515) and 1670446_._3_._peg_._2519

11. Octanoyl-[acyl-carrier protein]:malonyl-[acyl-carrier-protein] C-acyltransferase (decarboxylating), EC 2.3.1.179, 2.3.1.180, 2.3.1.41
   Octanoyl-ACP + Malonyl-acyl-carrierprotein- -> CO2 + 3-oxodecanoyl-acp + ACP  (cytosol)
   Genes: (1670446_._3_._peg_._1790 or 1670446_._3_._peg_._2515) and 1670446_._3_._peg_._2519

12. Decanoyl-[acyl-carrier protein]:malonyl-CoA C-acyltransferase(decarboxylating, oxoacyl- and enoyl-reducing), EC 1.3.1.9, 2.3.1.86
   NADH + 2 H+ + (2E)-Decenoyl-[acp] -> NAD + Decanoyl-ACP  (cytosol)
   Genes: 1670446_._3_._peg_._2525

13. Butyryl-[acyl-carrier protein]:malonyl-CoA C-acyltransferase(decarboxylating, oxoacyl- and enoyl-reducing), EC 1.3.1.9, 2.3.1.86
   NADH + 2 H+ + But-2-enoyl-[acyl-carrier protein] -> NAD + Butyryl-ACP  (cytosol)
   Genes: 1670446_._3_._peg_._2525

14. rxn07579, EC 1.3.1.-, 1.3.1.9
   NADH + H+ + (2E)-Octadecenoyl-[acp] <-> NAD + Stearoyl-[acyl-carrier protein]  (cytosol)
   Genes: 1670446_._3_._peg_._2525

15. Octanoyl-[acyl-carrier protein]:malonyl-CoA C-acyltransferase(decarboxylating, oxoacyl- and enoyl-reducing), EC 1.3.1.9, 2.3.1.86
   NADH + H+ + (2E)-Octenoyl-[acp] -> NAD + Octanoyl-ACP  (cytosol)
   Genes: 1670446_._3_._peg_._2525

16. Acetyl-CoA:carbon-dioxide ligase (ADP-forming), EC 6.4.1.2
   ATP + Acetyl-CoA + H2CO3 <-> ADP + Phosphate + H+ + Malonyl-CoA  (cytosol)
   Genes: 1670446_._3_._peg_._2135

17. Hexadecanoyl-[acyl-carrier protein]:malonyl-CoA C-acyltransferase(decarboxylating, oxoacyl- and enoyl-reducing), EC 1.3.1.9, 2.3.1.86
   NADH + H+ + (2E)-Hexadecenoyl-[acp] -> NAD + hexadecanoyl-acp  (cytosol)
   Genes: 1670446_._3_._peg_._2525

18. Tetradecanoyl-[acyl-carrier protein]:malonyl-CoA C-acyltransferase(decarboxylating, oxoacyl- and enoyl-reducing), EC 1.3.1.9, 2.3.1.86
   NADH + 2 H+ + (2E)-Tetradecenoyl-[acp] -> NAD + Myristoyl-ACP  (cytosol)
   Genes: 1670446_._3_._peg_._2525

19. Hexanoyl-[acyl-carrier protein]:malonyl-CoA C-acyltransferase(decarboxylating, oxoacyl- and enoyl-reducing), EC 1.3.1.9, 2.3.1.86
   NADH + H+ + (2E)-Hexenoyl-[acp] -> NAD + Hexanoyl-ACP  (cytosol)
   Genes: 1670446_._3_._peg_._2525

Subsystem: Fatty acid biosynthesis